Peptide metabolism in Ureaplasma urealyticum serovar 12 str ATCC 33696
Subsystem of AGORA2 Ureaplasma urealyticum serovar 12 str ATCC 33696, a genome-scale metabolic model of Ureaplasma urealyticum serovar 12 str ATCC 33696, version 2.01. It holds 18 reactions and 3 genes.

reaction | equation | compartment | EC | gene rule | PMID
Hydrolysis of L-alanyl-L-aspartate | L-alanyl-L-aspartate + H2O <=> L-alanine + L-aspartate | cytosol | 3.4.11.23 | UUR12_RS02695 or UUR12_RS01705 or UUR12_RS01525 | -
Hydrolysis of L-alanyl-L-glutamine | L-alanyl-L-glutamine + H2O <=> L-alanine + L-glutamine | cytosol | 3.4.11.23 | UUR12_RS02695 or UUR12_RS01705 or UUR12_RS01525 | -
Hydrolysis of L-alanyl-L-glutamate | L-alanyl-L-glutamate + H2O <=> L-alanine + L-glutamate | cytosol | 3.4.11.23 | UUR12_RS02695 or UUR12_RS01705 or UUR12_RS01525 | -
Hydrolysis of L-alanylglycine | L-alanylglycine + H2O <=> L-alanine + Glycine | cytosol | 3.4.11.23 | UUR12_RS02695 or UUR12_RS01705 or UUR12_RS01525 | -
Hydrolysis of L-alanyl-L-histidine | L-alanyl-L-histidine + H2O <=> L-alanine + L-histidine | cytosol | 3.4.11.23 | UUR12_RS02695 or UUR12_RS01705 or UUR12_RS01525 | -
Hydrolysis of L-alanyl-L-leucine | L-alanyl-L-leucine + H2O <=> L-alanine + L-leucine | cytosol | 3.4.11.23 | UUR12_RS02695 or UUR12_RS01705 or UUR12_RS01525 | -
Hydrolysis of L-alanyl-L-threonine | L-alanyl-L-threonine + H2O <=> L-alanine + L-threonine | cytosol | 3.4.11.23 | UUR12_RS02695 or UUR12_RS01705 or UUR12_RS01525 | -
Hydrolysis of L-methionyl-L-alanine | H2O + L-methionyl-L-alanine <=> L-alanine + L-methionine | cytosol | 3.4.11.23 | UUR12_RS02695 or UUR12_RS01705 or UUR12_RS01525 | -
Hydrolysis of Glycyl-L-methionine | Glycyl-L-methionine + H2O <=> Glycine + L-methionine | cytosol | 3.4.11.23 | UUR12_RS02695 or UUR12_RS01705 or UUR12_RS01525 | -
Hydrolysis of Glycyl-L-asparagine | Glycyl-L-asparagine + H2O <=> L-asparagine + Glycine | cytosol | 3.4.11.23 | UUR12_RS02695 or UUR12_RS01705 or UUR12_RS01525 | -
Hydrolysis of Glycyl-L-aspartate | Glycyl-L-aspartate + H2O <=> L-aspartate + Glycine | cytosol | 3.4.11.23 | UUR12_RS02695 or UUR12_RS01705 or UUR12_RS01525 | -
Hydrolysis of Glycyl-L-glutamine | Glycyl-L-glutamine + H2O <=> L-glutamine + Glycine | cytosol | 3.4.11.23 | UUR12_RS02695 or UUR12_RS01705 or UUR12_RS01525 | -
Hydrolysis of Glycyl-L-glutamate | Glycyl-L-glutamate + H2O <=> L-glutamate + Glycine | cytosol | 3.4.11.23 | UUR12_RS02695 or UUR12_RS01705 or UUR12_RS01525 | -
Hydrolysis of Glycylleucine | Glycylleucine + H2O <=> Glycine + L-leucine | cytosol | 3.4.11.2 | UUR12_RS02695 or UUR12_RS01705 or UUR12_RS01525 | -
Hydrolysis of Glycylphenylalanine | Glycylphenylalanine + H2O <=> Glycine + L-phenylalanine | cytosol | 3.4.11.2 | UUR12_RS02695 or UUR12_RS01705 or UUR12_RS01525 | -
Hydrolysis of Prolylglycine | Glycylproline + H2O <=> Glycine + L-proline | cytosol | 3.4.13.18 | UUR12_RS02695 or UUR12_RS01705 or UUR12_RS01525 | -
Hydrolysis of Glycyl-L-tyrosine | Glycyl-L-tyrosine + H2O <=> Glycine + L-tyrosine | cytosol | 3.4.11.23 | UUR12_RS02695 or UUR12_RS01705 or UUR12_RS01525 | -
Gly-Cys aminopeptidase | Gly-Cys + H2O => L-cysteine + Glycine | cytosol | - | UUR12_RS02695 or UUR12_RS01705 or UUR12_RS01525 | -

Genes: UUR12_RS02695, UUR12_RS01705, UUR12_RS01525